Pathway: Biosynthesis of cofactors - Rugositalea oryzae (part 2 of 2)
KEGG pathway rhz01240
Organism: Rugositalea oryzae (Prokaryotes > Bacteria > Alphaproteobacteria > Rugositalea)
Derived from the reference map by orthology, which does not show that the pathway is active here.

## Riboflavin biosynthesis, plants and bacteria, GTP => riboflavin/FMN/FAD (module M00125, partly present)
3) 5-Amino-6-(5'-phosphoribosylamino)uracil => 5-Amino-6-(5'-phospho-D-ribitylamino)uracil. 5-Amino-6-(5'-phospho-D-ribitylamino)uracil + NADP+ <=> 5-Amino-6-(5'-phosphoribosylamino)uracil + NADPH + H+ (R03458, EC 1.1.1.193). Catalysed by diaminohydroxyphosphoribosylaminopyrimidine deaminase / 5-amino-6-(5-phosphoribosylamino)uracil reductase: RHPLAN_29920, RHPLAN_37510.
4) 5-Amino-6-(5'-phospho-D-ribitylamino)uracil => 5-Amino-6-(1-D-ribitylamino)uracil. Reaction R07280. No gene is listed for this step.
5) New starting compound: D-Ribulose 5-phosphate => L-3,4-Dihydroxybutan-2-one 4-phosphate. D-Ribulose 5-phosphate <=> L-3,4-Dihydroxybutan-2-one 4-phosphate + Formate (R07281, EC 4.1.99.12). Catalysed by 3,4-dihydroxy 2-butanone 4-phosphate synthase / GTP cyclohydrolase II: RHPLAN_26340.
6) 5-Amino-6-(1-D-ribitylamino)uracil + L-3,4-Dihydroxybutan-2-one 4-phosphate => 6,7-Dimethyl-8-(D-ribityl)lumazine. 5-Amino-6-(1-D-ribitylamino)uracil + L-3,4-Dihydroxybutan-2-one 4-phosphate <=> 6,7-Dimethyl-8-(D-ribityl)lumazine + 2 H2O + Orthophosphate (R04457, EC 2.5.1.78). Catalysed by 6,7-dimethyl-8-ribityllumazine synthase: RHPLAN_37540, RHPLAN_51290.
7) 6,7-Dimethyl-8-(D-ribityl)lumazine => Riboflavin. 2 6,7-Dimethyl-8-(D-ribityl)lumazine <=> Riboflavin + 5-Amino-6-(1-D-ribitylamino)uracil (R00066, EC 2.5.1.9). Catalysed by riboflavin synthase: RHPLAN_37520.
8) Riboflavin => FMN. ATP + Riboflavin <=> ADP + FMN (R00549, EC 2.7.1.26). Catalysed by riboflavin kinase / FMN adenylyltransferase: RHPLAN_15580.
9) FMN => FAD. ATP + FMN <=> Diphosphate + FAD (R00161, EC 2.7.7.2). Catalysed by riboflavin kinase / FMN adenylyltransferase: RHPLAN_15580.

## Pimeloyl-ACP biosynthesis, BioC-BioH pathway, malonyl-ACP => pimeloyl-ACP (module M00572, partly present)
1) Malonyl-[acyl-carrier protein] => Malonyl-[acp] methyl ester. Reaction R09543. No gene is listed for this step.
2) Malonyl-[acp] methyl ester => 3-Ketoglutaryl-[acp] methyl ester. Malonyl-[acp] methyl ester + Malonyl-[acyl-carrier protein] <=> 3-Ketoglutaryl-[acp] methyl ester + CO2 + Acyl-carrier protein (R10115, EC 2.3.1.179, 2.3.1.41). Catalysed by 3-oxoacyl-[acyl-carrier-protein] synthase I: RHPLAN_03870; 3-oxoacyl-[acyl-carrier-protein] synthase II: RHPLAN_32140, RHPLAN_32150, RHPLAN_44920.
3) 3-Ketoglutaryl-[acp] methyl ester => 3-Hydroxyglutaryl-[acp] methyl ester. 3-Ketoglutaryl-[acp] methyl ester + NADPH + H+ <=> 3-Hydroxyglutaryl-[acp] methyl ester + NADP+ (R10116, EC 1.1.1.100). Catalysed by 3-oxoacyl-[acyl-carrier protein] reductase: RHPLAN_05570, RHPLAN_06370, RHPLAN_11070, RHPLAN_12160, RHPLAN_12950, RHPLAN_16350, RHPLAN_44040, RHPLAN_44940, RHPLAN_45270, RHPLAN_47620, RHPLAN_49570, RHPLAN_59470, RHPLAN_60130.
4) 3-Hydroxyglutaryl-[acp] methyl ester => Enoylglutaryl-[acp] methyl ester. 3-Hydroxyglutaryl-[acp] methyl ester <=> Enoylglutaryl-[acp] methyl ester + H2O (R10117, EC 4.2.1.59). Catalysed by 3-hydroxyacyl-[acyl-carrier-protein] dehydratase: RHPLAN_32160, RHPLAN_39140.
5) Enoylglutaryl-[acp] methyl ester => Glutaryl-[acp] methyl ester. Enoylglutaryl-[acp] methyl ester + NADPH + H+ <=> Glutaryl-[acp] methyl ester + NADP+ (R10118, EC 1.3.1.10). Catalysed by enoyl-[acyl-carrier protein] reductase I: RHPLAN_03880, RHPLAN_26310.
6) Glutaryl-[acp] methyl ester => 3-Ketopimeloyl-[acp] methyl ester. Glutaryl-[acp] methyl ester + Malonyl-[acyl-carrier protein] <=> 3-Ketopimeloyl-[acp] methyl ester + CO2 + Acyl-carrier protein (R10119, EC 2.3.1.179, 2.3.1.41). Catalysed by 3-oxoacyl-[acyl-carrier-protein] synthase I: RHPLAN_03870; 3-oxoacyl-[acyl-carrier-protein] synthase II: RHPLAN_32140, RHPLAN_32150, RHPLAN_44920.
7) 3-Ketopimeloyl-[acp] methyl ester => 3-Hydroxypimeloyl-[acp] methyl ester. 3-Ketopimeloyl-[acp] methyl ester + NADPH + H+ <=> 3-Hydroxypimeloyl-[acp] methyl ester + NADP+ (R10120, EC 1.1.1.100). Catalysed by 3-oxoacyl-[acyl-carrier protein] reductase: RHPLAN_05570, RHPLAN_06370, RHPLAN_11070, RHPLAN_12160, RHPLAN_12950, RHPLAN_16350, RHPLAN_44040, RHPLAN_44940, RHPLAN_45270, RHPLAN_47620, RHPLAN_49570, RHPLAN_59470, RHPLAN_60130.
8) 3-Hydroxypimeloyl-[acp] methyl ester => Enoylpimeloyl-[acp] methyl ester. 3-Hydroxypimeloyl-[acp] methyl ester <=> Enoylpimeloyl-[acp] methyl ester + H2O (R10121, EC 4.2.1.59). Catalysed by 3-hydroxyacyl-[acyl-carrier-protein] dehydratase: RHPLAN_32160, RHPLAN_39140.
9) Enoylpimeloyl-[acp] methyl ester => Pimeloyl-[acyl-carrier protein] methyl ester. Enoylpimeloyl-[acp] methyl ester + NADPH + H+ <=> Pimeloyl-[acyl-carrier protein] methyl ester + NADP+ (R10122, EC 1.3.1.10). Catalysed by enoyl-[acyl-carrier protein] reductase I: RHPLAN_03880, RHPLAN_26310.
10) Pimeloyl-[acyl-carrier protein] methyl ester => Pimeloyl-[acyl-carrier protein]. Reaction R09725. No gene is listed for this step.

## De novo pyrimidine biosynthesis, glutamine (+ PRPP) => UMP (module M00051, partly present)
1) L-Glutamine => Carbamoyl phosphate. 2 ATP + L-Glutamine + HCO3- + H2O <=> 2 ADP + Orthophosphate + L-Glutamate + Carbamoyl phosphate (R00575, EC 6.3.5.5). Catalysed by carbamoyl-phosphate synthase large subunit: RHPLAN_19120; carbamoyl-phosphate synthase small subunit: RHPLAN_19230.
2) Carbamoyl phosphate => N-Carbamoyl-L-aspartate. Carbamoyl phosphate + L-Aspartate <=> Orthophosphate + N-Carbamoyl-L-aspartate (R01397, EC 2.1.3.2). Catalysed by aspartate carbamoyltransferase catalytic subunit: RHPLAN_40050, RHPLAN_42370.
3) N-Carbamoyl-L-aspartate => (S)-Dihydroorotate. (S)-Dihydroorotate + H2O <=> N-Carbamoyl-L-aspartate (R01993, EC 3.5.2.3). Catalysed by dihydroorotase: RHPLAN_06380, RHPLAN_25490, RHPLAN_26690, RHPLAN_40060, RHPLAN_62480, RHPLAN_70370.
4) (S)-Dihydroorotate => Orotate. (S)-Dihydroorotate + Quinone <=> Orotate + Hydroquinone (R01868, EC 1.3.5.2). Catalysed by dihydroorotate dehydrogenase: RHPLAN_38100, RHPLAN_64310, RHPLAN_64370. Alternatively: (S)-Dihydroorotate + NAD+ <=> Orotate + H+ + NADH (R01869, EC 1.3.1.14). Catalysed by dihydroorotate dehydrogenase electron transfer subunit: RHPLAN_64940; dihydroorotate dehydrogenase (NAD+) catalytic subunit: RHPLAN_48670, RHPLAN_64950.
5) Orotate + 5-Phospho-alpha-D-ribose 1-diphosphate => Orotidine 5'-phosphate. Orotidine 5'-phosphate + Diphosphate <=> Orotate + 5-Phospho-alpha-D-ribose 1-diphosphate (R01870, EC 2.4.2.10). Catalysed by orotate phosphoribosyltransferase: RHPLAN_23480.
6) Orotidine 5'-phosphate => UMP. Orotidine 5'-phosphate <=> UMP + CO2 (R00965, EC 4.1.1.23). Catalysed by orotidine-5'-phosphate decarboxylase: RHPLAN_02980.

## Ubiquinone biosynthesis, prokaryotes, chorismate (+ polyprenyl-PP) => ubiquinol (module M00117, partly present)
1) Chorismate <=> 4-Hydroxybenzoate. Reaction R01302. No gene is listed for this step.
2) 4-Hydroxybenzoate + all-trans-Polyprenyl diphosphate => 4-Hydroxy-3-polyprenylbenzoate. all-trans-Polyprenyl diphosphate + 4-Hydroxybenzoate <=> 4-Hydroxy-3-polyprenylbenzoate + Diphosphate (R05000, EC 2.5.1.39). Catalysed by 4-hydroxybenzoate polyprenyltransferase: RHPLAN_15090.
3) 4-Hydroxy-3-polyprenylbenzoate => 2-Polyprenylphenol. 2-Polyprenylphenol + CO2 <=> 4-Hydroxy-3-polyprenylbenzoate (R04985, EC 4.1.1.98). Catalysed by flavin prenyltransferase: RHPLAN_09410.
4) 2-Polyprenylphenol => 2-Polyprenyl-6-hydroxyphenol. Reaction R08768. No gene is listed for this step.
5) 2-Polyprenyl-6-hydroxyphenol => 2-Polyprenyl-6-methoxyphenol. 2-Polyprenyl-6-hydroxyphenol + S-Adenosyl-L-methionine <=> 2-Polyprenyl-6-methoxyphenol + S-Adenosyl-L-homocysteine (R08769, EC 2.1.1.222). Catalysed by 2-polyprenyl-6-hydroxyphenyl methylase / 3-demethylubiquinone-9 3-methyltransferase: RHPLAN_07280.
6) 2-Polyprenyl-6-methoxyphenol => 2-Methoxy-6-all-trans-polyprenyl-1,4-benzoquinol. 2-Polyprenyl-6-methoxyphenol + Oxygen <=> 2-Methoxy-6-all-trans-polyprenyl-1,4-benzoquinol + H2O (R12658, EC 1.14.13.-). Catalysed by 2-octaprenyl-6-methoxyphenol hydroxylase: RHPLAN_02040, RHPLAN_35840.
7) 2-Methoxy-6-all-trans-polyprenyl-1,4-benzoquinol => 5-Methoxy-2-methyl-3-(all-trans-polyprenyl)benzene-1,4-diol. S-Adenosyl-L-methionine + 2-Methoxy-6-all-trans-polyprenyl-1,4-benzoquinol <=> S-Adenosyl-L-homocysteine + 5-Methoxy-2-methyl-3-(all-trans-polyprenyl)benzene-1,4-diol (R09737, EC 2.1.1.201). Catalysed by demethylmenaquinone methyltransferase / 2-methoxy-6-polyprenyl-1,4-benzoquinol methylase: RHPLAN_03400.
8) 5-Methoxy-2-methyl-3-(all-trans-polyprenyl)benzene-1,4-diol => 3-Demethylubiquinol. Reaction R12067. No gene is listed for this step.
9) 3-Demethylubiquinol => Ubiquinol. S-Adenosyl-L-methionine + 3-Demethylubiquinol <=> S-Adenosyl-L-homocysteine + Ubiquinol (R12657, EC 2.1.1.64). Catalysed by 2-polyprenyl-6-hydroxyphenyl methylase / 3-demethylubiquinone-9 3-methyltransferase: RHPLAN_07280.

## Thiamine biosynthesis, prokaryotes, AIR (+ DXP/glycine) => TMP/TPP (module M00895, partly present)
1) Sulfur-carrier protein => Adenylyl-[sulfur-carrier protein]. Reaction R07459. No gene is listed for this step.
2) Adenylyl-[sulfur-carrier protein] => Thiocarboxy-[sulfur-carrier protein]. Reaction R07461. No gene is listed for this step.
3) New starting compound: Glycine => Iminoglycine. Glycine + Oxygen <=> Iminoglycine + Hydrogen peroxide (R07463, EC 1.4.3.19). Catalysed by glycine oxidase: RHPLAN_22090.
4) 1-Deoxy-D-xylulose 5-phosphate + Iminoglycine + Thiocarboxy-[sulfur-carrier protein] => 2-[(2R,5Z)-2-Carboxy-4-methylthiazol-5(2H)-ylidene]ethyl phosphate. 1-Deoxy-D-xylulose 5-phosphate + Iminoglycine + Thiocarboxy-[sulfur-carrier protein] <=> 2-[(2R,5Z)-2-Carboxy-4-methylthiazol-5(2H)-ylidene]ethyl phosphate + Sulfur-carrier protein + 2 H2O (R10247, EC 2.8.1.10). Catalysed by thiazole synthase: RHPLAN_22070.
5) 2-[(2R,5Z)-2-Carboxy-4-methylthiazol-5(2H)-ylidene]ethyl phosphate => 2-(2-Carboxy-4-methylthiazol-5-yl)ethyl phosphate. Reaction R09977. No gene is listed for this step.
6) New starting compound: Aminoimidazole ribotide => 4-Amino-2-methyl-5-(phosphooxymethyl)pyrimidine. Aminoimidazole ribotide + S-Adenosyl-L-methionine <=> 4-Amino-2-methyl-5-(phosphooxymethyl)pyrimidine + 5'-Deoxyadenosine + L-Methionine + Formate + CO (R03472, EC 4.1.99.17). Catalysed by phosphomethylpyrimidine synthase: RHPLAN_24020.
7) 4-Amino-2-methyl-5-(phosphooxymethyl)pyrimidine => 4-Amino-5-hydroxymethyl-2-methylpyrimidine diphosphate. ATP + 4-Amino-2-methyl-5-(phosphooxymethyl)pyrimidine <=> ADP + 4-Amino-5-hydroxymethyl-2-methylpyrimidine diphosphate (R04509, EC 2.7.4.7). Catalysed by hydroxymethylpyrimidine/phosphomethylpyrimidine kinase: RHPLAN_49620.
8) 4-Amino-5-hydroxymethyl-2-methylpyrimidine diphosphate + 2-(2-Carboxy-4-methylthiazol-5-yl)ethyl phosphate => Thiamin monophosphate. 4-Amino-5-hydroxymethyl-2-methylpyrimidine diphosphate + 2-(2-Carboxy-4-methylthiazol-5-yl)ethyl phosphate <=> Thiamin monophosphate + Diphosphate + CO2 (R10712, EC 2.5.1.3). Catalysed by thiamine-phosphate pyrophosphorylase: RHPLAN_18370, RHPLAN_22060, RHPLAN_49630.
9) Thiamin monophosphate => Thiamin diphosphate. ATP + Thiamin monophosphate <=> ADP + Thiamin diphosphate (R00617, EC 2.7.4.16). Catalysed by thiamine-monophosphate kinase: RHPLAN_37560.

## Pyridoxal phosphate biosynthesis, erythrose-4P => pyridoxal-P (module M00124, partly present)
1) D-Erythrose 4-phosphate <=> 4-Phospho-D-erythronate. Reaction R01825. No gene is listed for this step.
2) 4-Phospho-D-erythronate <=> 2-Oxo-3-hydroxy-4-phosphobutanoate. Reaction R04210. No gene is listed for this step.
3) 2-Oxo-3-hydroxy-4-phosphobutanoate <=> O-Phospho-4-hydroxy-L-threonine. O-Phospho-4-hydroxy-L-threonine + 2-Oxoglutarate <=> 2-Oxo-3-hydroxy-4-phosphobutanoate + L-Glutamate (R05085, EC 2.6.1.52). Catalysed by phosphoserine aminotransferase: RHPLAN_59960.
4) O-Phospho-4-hydroxy-L-threonine => 2-Amino-3-oxo-4-phosphonooxybutyrate. O-Phospho-4-hydroxy-L-threonine + NAD+ <=> 2-Amino-3-oxo-4-phosphonooxybutyrate + NADH + H+ (R05681, EC 1.1.1.262). Catalysed by 4-hydroxythreonine-4-phosphate dehydrogenase: RHPLAN_44830.
5) 2-Amino-3-oxo-4-phosphonooxybutyrate => 3-Amino-2-oxopropyl phosphate. 2-Amino-3-oxo-4-phosphonooxybutyrate <=> 3-Amino-2-oxopropyl phosphate + CO2 (R07406, EC 1.1.1.262). Catalysed by 4-hydroxythreonine-4-phosphate dehydrogenase: RHPLAN_44830.
6) 3-Amino-2-oxopropyl phosphate => Pyridoxine phosphate. 3-Amino-2-oxopropyl phosphate + 1-Deoxy-D-xylulose 5-phosphate <=> Pyridoxine phosphate + Orthophosphate + 2 H2O (R05838, EC 2.6.99.2). Catalysed by pyridoxine 5-phosphate synthase: RHPLAN_36900.
7) Pyridoxine phosphate => Pyridoxal phosphate. Pyridoxine phosphate + Oxygen <=> Hydrogen peroxide + Pyridoxal phosphate (R00278, EC 1.4.3.5). Catalysed by pyridoxamine 5'-phosphate oxidase: RHPLAN_26260.

## Pantothenate biosynthesis, valine/L-aspartate => pantothenate (module M00119, partly present)
1) L-Valine <=> 3-Methyl-2-oxobutanoic acid. L-Valine + 2-Oxoglutarate <=> 3-Methyl-2-oxobutanoic acid + L-Glutamate (R01214, EC 2.6.1.42). Catalysed by branched-chain amino acid aminotransferase: RHPLAN_14710, RHPLAN_20710, RHPLAN_29060.
2) 3-Methyl-2-oxobutanoic acid => 2-Dehydropantoate. 5,10-Methylenetetrahydrofolate + 3-Methyl-2-oxobutanoic acid + H2O <=> Tetrahydrofolate + 2-Dehydropantoate (R01226, EC 2.1.2.11). Catalysed by 3-methyl-2-oxobutanoate hydroxymethyltransferase: RHPLAN_01440, RHPLAN_45230.
3) 2-Dehydropantoate => (R)-Pantoate. (R)-Pantoate + NADP+ <=> 2-Dehydropantoate + NADPH + H+ (R02472, EC 1.1.1.169). Catalysed by 2-dehydropantoate 2-reductase: RHPLAN_24070, RHPLAN_33950, RHPLAN_68410.
4) New starting compound: L-Aspartate => beta-Alanine. Reaction R00489. No gene is listed for this step.
5) (R)-Pantoate + beta-Alanine => Pantothenate. ATP + (R)-Pantoate + beta-Alanine <=> AMP + Diphosphate + Pantothenate (R02473, EC 6.3.2.1). Catalysed by pantoate--beta-alanine ligase: RHPLAN_40520.

## Further reactions
* Demethylmenaquinol => Menaquinol. Demethylmenaquinol + S-Adenosyl-L-methionine <=> Menaquinol + S-Adenosyl-L-homocysteine (R09736, EC 2.1.1.163). Catalysed by demethylmenaquinone methyltransferase / 2-methoxy-6-polyprenyl-1,4-benzoquinol methylase: RHPLAN_03400.
* Coproporphyrin III => Fe-coproporphyrin III. Fe-coproporphyrin III + 2 H+ <=> Coproporphyrin III + Fe2+ (R11329, EC 4.99.1.9). Catalysed by protoporphyrin/coproporphyrin ferrochelatase: RHPLAN_16980.
* 3-Hydroxyanthranilate => 2-Amino-3-carboxymuconate semialdehyde. 3-Hydroxyanthranilate + Oxygen <=> 2-Amino-3-carboxymuconate semialdehyde (R02665, EC 1.13.11.6). Catalysed by 3-hydroxyanthranilate 3,4-dioxygenase: RHPLAN_05410, RHPLAN_14590.
* D-Fructose 6-phosphate => D-Mannose 6-phosphate. D-Mannose 6-phosphate <=> D-Fructose 6-phosphate (R00772, EC 5.3.1.8). Catalysed by mannose-6-phosphate isomerase: RHPLAN_06120.
* Glycine => 5-Aminolevulinate. Succinyl-CoA + Glycine <=> 5-Aminolevulinate + CoA + CO2 (R00830, EC 2.3.1.37). Catalysed by 5-aminolevulinate synthase: RHPLAN_63520.
* Sirohydrochlorin => Siroheme. Siroheme + 2 H+ <=> Fe2+ + Sirohydrochlorin (R02864, EC 4.99.1.4). Catalysed by uroporphyrin-III C-methyltransferase / precorrin-2 dehydrogenase / sirohydrochlorin ferrochelatase: RHPLAN_31300, RHPLAN_53750.
* D-Glucose 1-phosphate => UDP-glucose. UTP + D-Glucose 1-phosphate <=> Diphosphate + UDP-glucose (R00289, EC 2.7.7.9). Catalysed by UTP--glucose-1-phosphate uridylyltransferase: RHPLAN_17050.
* UDP-glucose => UDP-glucuronate. UDP-glucose + H2O + 2 NAD+ <=> UDP-glucuronate + 2 NADH + 2 H+ (R00286, EC 1.1.1.22). Catalysed by UDPglucose 6-dehydrogenase: RHPLAN_51940, RHPLAN_67410.
* L-Gulonate => L-Gulono-1,4-lactone. L-Gulono-1,4-lactone + H2O <=> L-Gulonate (R02933, EC 3.1.1.17). Catalysed by gluconolactonase: RHPLAN_06690, RHPLAN_06700, RHPLAN_25030.
* Thiamin monophosphate => Thiamine. Thiamin monophosphate + H2O <=> Thiamine + Orthophosphate (R02135, EC 3.1.3.1). Catalysed by alkaline phosphatase: RHPLAN_11440.
* (2S)-2-Phospholactate => (2S)-Lactyl-2-diphospho-5'-guanosine. (2S)-2-Phospholactate + GTP <=> (2S)-Lactyl-2-diphospho-5'-guanosine + Diphosphate (R09397, EC 2.7.7.68). Catalysed by 2-phospho-L-lactate/phosphoenolpyruvate guanylyltransferase: RHPLAN_54340.
* (2R)-3-Sulfolactate => 3-Sulfopyruvate. (2R)-3-Sulfolactate + NAD+ <=> 3-Sulfopyruvate + NADH + H+ (R07136, EC 1.1.1.337). Catalysed by L-2-hydroxycarboxylate dehydrogenase (NAD+): RHPLAN_59280.
* 3-Sulfopyruvate => Sulfoacetaldehyde. 3-Sulfopyruvate <=> Sulfoacetaldehyde + CO2 (R05774, EC 4.1.1.79). Catalysed by sulfopyruvate decarboxylase subunit alpha: RHPLAN_13500; sulfopyruvate decarboxylase subunit beta: RHPLAN_13490.
* 3-Aminopropanal => beta-Alanine. 3-Aminopropanal + NAD+ + H2O <=> beta-Alanine + NADH + H+ (R00904, EC 1.2.1.3). Catalysed by aldehyde dehydrogenase (NAD+): RHPLAN_33890.
* 8-Amino-7-(carboxyamino)nonanoate => Dethiobiotin. 8-Amino-7-(carboxyamino)nonanoate + ATP <=> Dethiobiotin + ADP + Orthophosphate (R12934, EC 6.3.3.3). Catalysed by dethiobiotin synthetase: RHPLAN_35940.
* Heme => Heme O. Heme + H2O + trans,trans-Farnesyl diphosphate <=> Heme O + Diphosphate (R07411, EC 2.5.1.141). Catalysed by heme o synthase: RHPLAN_63970.
* Heme O => Heme A. Heme O + H2O + 2 Acceptor <=> Heme A + 2 Reduced acceptor (R07412, EC 1.17.99.9). Catalysed by heme a synthase: RHPLAN_38270.
* GTP => 7,8-Dihydroneopterin 3'-triphosphate. GTP + H2O <=> 7,8-Dihydroneopterin 3'-triphosphate + Formate (R00424, EC 3.5.4.16). Catalysed by GTP cyclohydrolase IA: RHPLAN_20000, RHPLAN_39620, RHPLAN_42760.
* 7,8-Dihydroneopterin 3'-triphosphate => 6-Pyruvoyltetrahydropterin. 7,8-Dihydroneopterin 3'-triphosphate <=> 6-Pyruvoyltetrahydropterin + Triphosphate (R04286, EC 4.2.3.12). Catalysed by 6-pyruvoyltetrahydropterin/6-carboxytetrahydropterin synthase: RHPLAN_37990.
* 4-Methyl-5-(2-phosphooxyethyl)thiazole + 4-Amino-5-hydroxymethyl-2-methylpyrimidine diphosphate => Thiamin monophosphate. 4-Amino-5-hydroxymethyl-2-methylpyrimidine diphosphate + 4-Methyl-5-(2-phosphooxyethyl)thiazole <=> Diphosphate + Thiamin monophosphate (R03223, EC 2.5.1.3). Catalysed by thiamine-phosphate pyrophosphorylase: RHPLAN_18370, RHPLAN_22060, RHPLAN_49630.
* NAD+ => NADP+. ATP + NAD+ <=> ADP + NADP+ (R00104, EC 2.7.1.23). Catalysed by NAD+ kinase: RHPLAN_42630.
* 6-Hydroxymethyl-7,8-dihydropterin diphosphate => N-[(7,8-Dihydropterin-6-yl)methyl]-4-(beta-D-ribofuranosyl)aniline 5'-phosphate. 6-Hydroxymethyl-7,8-dihydropterin diphosphate + 4-(beta-D-Ribofuranosyl)aniline 5'-phosphate <=> N-[(7,8-Dihydropterin-6-yl)methyl]-4-(beta-D-ribofuranosyl)aniline 5'-phosphate + Diphosphate (R10339, EC 2.5.1.105). Catalysed by 7,8-dihydropterin-6-yl-methyl-4-(beta-D-ribofuranosyl)aminobenzene 5'-phosphate synthase: RHPLAN_61900, RHPLAN_63490.
* Dihydrofolate <=> Folate. Dihydrofolate + NAD+ <=> Folate + NADH + H+ (R02235, EC 1.5.1.3). Catalysed by dihydrofolate reductase: RHPLAN_57500.
* Folate => Tetrahydrofolate. Tetrahydrofolate + 2 NAD+ <=> Folate + 2 NADH + 2 H+ (R00937, EC 1.5.1.3). Catalysed by dihydrofolate reductase: RHPLAN_57500.
* Tetrahydrofolate <=> THF-L-glutamate. ATP + Tetrahydrofolate + L-Glutamate <=> ADP + Orthophosphate + THF-L-glutamate (R00942, EC 6.3.2.17). Catalysed by dihydrofolate synthase / folylpolyglutamate synthase: RHPLAN_03520.
* Folate => Tetrahydrofolate. Tetrahydrofolate + 2 NADP+ <=> Folate + 2 NADPH + 2 H+ (R00940, EC 1.5.1.3). Catalysed by dihydrofolate reductase: RHPLAN_57500.
* Dihydrofolate <=> Folate. Dihydrofolate + NADP+ <=> Folate + NADPH + H+ (R02236, EC 1.5.1.3). Catalysed by dihydrofolate reductase: RHPLAN_57500.
* UDP-glucuronate <=> UDP-D-galacturonate (R01385, EC 5.1.3.6). Catalysed by UDP-glucuronate 4-epimerase: RHPLAN_42490.
* 4-Amino-5-hydroxymethyl-2-methylpyrimidine => 4-Amino-2-methyl-5-(phosphooxymethyl)pyrimidine. ATP + 4-Amino-5-hydroxymethyl-2-methylpyrimidine <=> ADP + 4-Amino-2-methyl-5-(phosphooxymethyl)pyrimidine (R03471, EC 2.7.1.49). Catalysed by hydroxymethylpyrimidine/phosphomethylpyrimidine kinase: RHPLAN_49620.
* 5-(2-Hydroxyethyl)-4-methylthiazole => 4-Methyl-5-(2-phosphooxyethyl)thiazole. ATP + 5-(2-Hydroxyethyl)-4-methylthiazole <=> ADP + 4-Methyl-5-(2-phosphooxyethyl)thiazole (R04448, EC 2.7.1.50). Catalysed by hydroxyethylthiazole kinase: RHPLAN_49640.
* Enzyme N6-(dihydrolipoyl)lysine <=> Enzyme N6-(lipoyl)lysine. Enzyme N6-(dihydrolipoyl)lysine + NAD+ <=> Enzyme N6-(lipoyl)lysine + NADH + H+ (R07618, EC 1.8.1.4). Catalysed by dihydrolipoyl dehydrogenase: RHPLAN_05040, RHPLAN_39550.
* Pyridoxal <=> Pyridoxal phosphate. ATP + Pyridoxal <=> ADP + Pyridoxal phosphate (R00174, EC 2.7.1.35). Catalysed by pyridoxine kinase: RHPLAN_57260.
* L-Methionine => S-Adenosyl-L-methionine. Orthophosphate + Diphosphate + S-Adenosyl-L-methionine <=> ATP + L-Methionine + H2O (R00177, EC 2.5.1.6). Catalysed by S-adenosylmethionine synthetase: RHPLAN_01050.
* Nicotinate => Nicotinate D-ribonucleotide. Nicotinate D-ribonucleotide + Diphosphate + ADP + Orthophosphate <=> Nicotinate + 5-Phospho-alpha-D-ribose 1-diphosphate + ATP + H2O + H+ (R01724, EC 6.3.4.21). Catalysed by nicotinate phosphoribosyltransferase: RHPLAN_21380.
* Cob(I)alamin => Cobamide coenzyme. ATP + Cob(I)alamin <=> Triphosphate + Cobamide coenzyme (R01492, EC 2.5.1.17). Catalysed by cob(I)alamin adenosyltransferase: RHPLAN_11860; cob(I)alamin adenosyltransferase: RHPLAN_54990.
* Pyridoxine <=> Pyridoxine phosphate. ATP + Pyridoxine <=> ADP + Pyridoxine phosphate (R01909, EC 2.7.1.35). Catalysed by pyridoxine kinase: RHPLAN_57260.
* L-Cysteine => [Enzyme]-S-sulfanylcysteine. [Enzyme]-cysteine + L-Cysteine <=> [Enzyme]-S-sulfanylcysteine + L-Alanine (R07460, EC 2.8.1.7). Catalysed by cysteine desulfurase: RHPLAN_43520.
* Reduced FMN => Dimethylbenzimidazole. Reduced FMN + Oxygen <=> Dimethylbenzimidazole + D-Erythrose 4-phosphate + H2O (R09083, EC 1.13.11.79). Catalysed by 5,6-dimethylbenzimidazole synthase: RHPLAN_24040.
* Octanoic acid => [Lipoyl-carrier protein E2]-N6-octanoyl-L-lysine. ATP + Octanoic acid + Lipoyl-carrier protein E2 <=> [Lipoyl-carrier protein E2]-N6-octanoyl-L-lysine + AMP + Diphosphate (R12429, EC 6.3.1.20). Catalysed by lipoate---protein ligase: RHPLAN_07140.
* 7,8-Dihydrobiopterin => Tetrahydrobiopterin. Tetrahydrobiopterin + NADP+ <=> 7,8-Dihydrobiopterin + NADPH + H+ (R11765, EC 1.5.1.3). Catalysed by dihydrofolate reductase: RHPLAN_57500.
* THF-polyglutamate <=> THF-polyglutamate. ATP + THF-polyglutamate(n) + L-Glutamate <=> ADP + Orthophosphate + THF-polyglutamate(n+1) (R04241, EC 6.3.2.17). Catalysed by dihydrofolate synthase / folylpolyglutamate synthase: RHPLAN_03520.

## Modules complete in this genome
* Tetrahydrofolate biosynthesis, GTP => THF (M00126)
* Adenine ribonucleotide biosynthesis, IMP => ADP,ATP (M00049)
* Pyrimidine ribonucleotide biosynthesis, UMP => UDP/UTP,CDP/CTP (M00052)
* C1-unit interconversion, prokaryotes (M00140)
* NAD biosynthesis, aspartate => quinolinate => NAD (M00115)
* Glutathione biosynthesis, glutamate => glutathione (M00118)
* Coenzyme A biosynthesis, pantothenate => CoA (M00120)
* Biotin biosynthesis, pimeloyl-ACP/CoA => biotin (M00123)
* Lipoic acid biosynthesis, plants and bacteria, octanoyl-ACP => dihydrolipoyl-E2/H (M00881)
* Molybdenum cofactor biosynthesis, GTP => molybdenum cofactor (M00880)
* Cobalamin biosynthesis, aerobic, uroporphyrinogen III => precorrin 2 => cobyrinate a,c-diamide (M00925)
